The Consensus Genome-Scale Metabolic Model of Yeast (hongzhonglu/digital_cell_course): Purine metabolism
Organism: Saccharomyces cerevisiae S288C
47 reactions and 30 genes.

reaction | equation | compartment | EC | gene rule | PMID
adenylate cyclase | ATP → 3',5'-cyclic AMP + diphosphate | cytoplasm | 4.6.1.1 | CYR1 [YJL005W] | -
adenylate kinase | AMP + ATP → 2 ADP | cytoplasm | 2.7.4.3 | FAP7 [YDL166C] or ADK1 [YDR226W] | -
guanine phosphoribosyltransferase | guanine + PRPP → diphosphate + GMP | cytoplasm | 2.4.2.8 | HPT1 [YDR399W] | -
guanylate kinase | ATP + GMP → ADP + GDP | cytoplasm | 2.7.4.8 | GUK1 [YDR454C] | -
hypoxanthine phosphoribosyltransferase (Hypoxanthine) | hypoxanthine + PRPP → diphosphate + IMP | cytoplasm | 2.4.2.8 | HPT1 [YDR399W] | -
adenylosuccinate synthase | GTP + IMP + L-aspartate → adenylo-succinate + GDP + 2 H+ + phosphate | cytoplasm | 6.3.4.4 | ADE12 [YNL220W] | -
adenylosuccinate lyase | adenylo-succinate ⇌ AMP + fumarate | cytoplasm | 4.3.2.2 | ADE13 [YLR359W] | -
IMP dehydrogenase | H2O + IMP + NAD → H+ + NADH + xanthosine-5-phosphate | cytoplasm | 1.1.1.205 | IMD2 [YHR216W] or IMD3 [YLR432W] or IMD4 [YML056C] | 11003640
GMP synthase | ATP + H2O + L-glutamine + xanthosine-5-phosphate → AMP + diphosphate + GMP + 2 H+ + L-glutamate | cytoplasm | 6.3.5.2 | GUA1 [YMR217W] | -
5'-nucleotidase (XMP) | H2O + xanthosine-5-phosphate → phosphate + xanthosine | cytoplasm | - | - | -
inosine monophosphate cyclohydrolase | phosphoribosyl-formamido-carboxamide ⇌ H2O + IMP | cytoplasm | 2.1.2.3, 3.5.4.10 | ADE16 [YLR028C] or ADE17 [YMR120C] | -
nucleoside diphosphate kinase | ATP + GDP → ADP + GTP | cytoplasm | 2.7.4.6 | YNK1 [YKL067W] | -
phosphoribosylpyrophosphate amidotransferase | H2O + L-glutamine + PRPP → 5-phosphoribosylamine + diphosphate + L-glutamate | cytoplasm | 2.4.2.14 | ADE4 [YMR300C] | -
phosphoribosylglycinamidine synthetase | 5-phosphoribosylamine + ATP + L-glycine → 5-phospho-ribosyl-glycineamide + ADP + H+ + phosphate | cytoplasm | 6.3.3.1, 6.3.4.13 | ADE57 [YGL234W] | -
glycinamide ribotide transformylase | 10-formyl-THF + 5-phospho-ribosyl-glycineamide → 5'-phosphoribosyl-N-formylglycineamide + H+ + THF | cytoplasm | 2.1.2.2 | ADE8 [YDR408C] | -
5'-phosphoribosylformyl glycinamidine synthetase | 5'-phosphoribosyl-N-formylglycineamide + ATP + H2O + L-glutamine → 5'-phosphoribosyl-N-formylglycineamidine + ADP + H+ + L-glutamate + phosphate | cytoplasm | 6.3.5.3 | ADE6 [YGR061C] | -
phopshoribosylaminoimidazole synthetase | 5'-phosphoribosyl-N-formylglycineamidine + ATP → 5'-phosphoribosyl-5-aminoimidazole + ADP + H+ + phosphate | cytoplasm | 6.3.3.1, 6.3.4.13 | ADE57 [YGL234W] | -
phosphoribosylaminoimidazole-carboxylase | 5'-phosphoribosyl-5-aminoimidazole + CO2 → H+ + phosphoribosyl-carboxy-aminoimidazole | cytoplasm | 4.1.1.21 | ADE2 [YOR128C] | -
phosphoribosyl amino imidazolesuccinocarbozamide synthetase | ATP + L-aspartate + phosphoribosyl-carboxy-aminoimidazole → 5'-phosphoribosyl-4-(N-succinocarboxamide)-5-aminoimidazole + ADP + 2 H+ + phosphate | cytoplasm | 6.3.2.6 | ADE1 [YAR015W] | -
adenylosuccinate lyase (AICAR) | 5'-phosphoribosyl-4-(N-succinocarboxamide)-5-aminoimidazole → AICAR + fumarate | cytoplasm | 4.3.2.2 | ADE13 [YLR359W] | -
phosphoribosylaminoimidazolecarboxamide formyltransferase | 10-formyl-THF + AICAR ⇌ phosphoribosyl-formamido-carboxamide + THF | cytoplasm | 2.1.2.3, 3.5.4.10 | ADE16 [YLR028C] or ADE17 [YMR120C] | -
ribonucleoside-triphosphate reductase (ATP) | ATP + H+ + TRX1 → dATP + H2O + TRX1 disulphide | cytoplasm | - | TRX2 [YGR209C] | -
dATP deamination | dATP + H+ + H2O → ammonium + dITP | cytoplasm | - | - | -
ribonucleoside-triphosphate reductase (GTP) | GTP + H+ + TRX1 → dGTP + H2O + TRX1 disulphide | cytoplasm | - | TRX2 [YGR209C] | -
nucleoside-triphosphatase (dGTP) | dGTP + H2O → dGDP + H+ + phosphate | cytoplasm | - | - | -
deoxyguanylate kinase (dGMP:ATP) | ATP + dGMP ⇌ ADP + dGDP | cytoplasm | 2.7.4.8 | GUK1 [YDR454C] | -
nucleoside-diphosphatase (dGDP) | dGDP + H2O → dGMP + H+ + phosphate | cytoplasm | - | - | -
ribonucleotide reductase | ADP + H+ + TRX1 → dADP + H2O + TRX1 disulphide | cytoplasm | 1.17.4.1 | RNR1 [YER070W] or RNR4 [YGR180C] or RNR3 [YIL066C] or RNR2 [YJL026W] | -
dADP deamination | dADP + H+ + H2O → ammonium + dIDP | cytoplasm | - | - | -
deoxyadenylate kinase | ATP + dAMP ⇌ ADP + dADP | cytoplasm | - | FAP7 [YDL166C] | -
ribonucleotide reductase | ADP + H+ + TRX1 → dADP + H2O + TRX1 disulphide | nucleus | 1.17.4.1 | RNR1 [YER070W] or RNR4 [YGR180C] or RNR3 [YIL066C] or RNR2 [YJL026W] | -
ribonucleotide reductase | GDP + H+ + TRX1 → dGDP + H2O + TRX1 disulphide | cytoplasm | 1.17.4.1 | RNR1 [YER070W] or RNR4 [YGR180C] or RNR3 [YIL066C] or RNR2 [YJL026W] | -
ribonucleotide reductase | GDP + H+ + TRX1 → dGDP + H2O + TRX1 disulphide | nucleus | 1.17.4.1 | RNR1 [YER070W] or RNR4 [YGR180C] or RNR3 [YIL066C] or RNR2 [YJL026W] | -
5'-nucleotidase (AMP) | AMP + H2O → adenosine + phosphate | cytoplasm | - | - | -
adenosine kinase | adenosine + ATP → ADP + AMP + H+ | cytoplasm | 2.7.1.20 | ADO1 [YJR105W] | -
adenosine phosphorylase | adenosine + phosphate ⇌ adenine + alpha-D-ribose 1-phosphate(2-) | cytoplasm | 2.4.2.1 | PNP1 [YLR209C] | -
adenine phosphoribosyltransferase | adenine + PRPP → AMP + diphosphate | cytoplasm | 2.4.2.7 | APT2 [YDR441C] or APT1 [YML022W] | 9864350
ATP deamination | ATP + H+ + H2O → ammonium + ITP | cytoplasm | - | - | -
ADP deamination | ADP + H+ + H2O → ammonium + IDP | cytoplasm | - | - | -
insosine kinase | ATP + inosine → ADP + H+ + IMP | cytoplasm | - | - | -
ADP-ribose pyrophosphatase (EC 3.6.1.13) (ADP-ribose diphosphatase) (ADP-ribose phosphohydrolase) (Adenosine diphosphoribose pyrophosphatase) (ADPR-PPase) | H2O + ADP-ribose ⇌ AMP + 2 H+ + D-ribofuranose 5-phosphate | cytoplasm | 3.6.1.13 | YSA1 [YBR111C] | -
alkaline phosphatase | H2O + guanosine 2'-monophosphate → guanosine + phosphate | cytoplasm | 3.1.3.- | - | -
guanosine kinase | ATP + guanosine → ADP + GMP + H+ | cytoplasm | - | - | -
Guanosine 3'-phosphate phosphohydrolase | H2O + 3'-GMP → guanosine + phosphate | cytoplasm | 3.1.3.6 | - | -
adenosine 3'-phosphate phosphohydrolase | H2O + 3'-AMP → adenosine + phosphate | cytoplasm | 3.1.3.6 | - | -
alkaline phosphatase | adenosine 2'-phosphate + H2O → adenosine + phosphate | cytoplasm | 3.1.3.- | - | -
guanylate cyclase | GTP → 3',5'-cyclic GMP + diphosphate | cytoplasm | 4.6.1.2 | CYR1 [YJL005W] | -

Genes: ADE6, APT2, APT1, ADO1, CYR1, FAP7, ADK1, ADE13, ADE12, GUK1, ADE8, GUA1, HPT1, IMD2, IMD3, IMD4, ADE16, ADE17, YNK1, ADE57, ADE1, ADE2, ADE4, TRX2, RNR1, RNR4, RNR3, RNR2, YSA1, PNP1